One subsystem of Model Exported from COBRA Toolbox (hongzhonglu/yeast_GEM_multi_omics_analysis), a genome-scale metabolic model of Saccharomyces cerevisiae S288C: 11 reactions and 10 genes.

1. 4-amino-4-deoxychorismate synthase
   chorismate + L-glutamine → 4-amino-4-deoxychorismate + L-glutamate  (cytoplasm)
   Genes: ABZ1 [YNR033W]

2. 4-aminobenzoate synthase
   4-amino-4-deoxychorismate → 4-aminobenzoate + H+ + pyruvate  (cytoplasm)
   Genes: ABZ2 [YMR289W]

3. dihydrofolate synthase
   7,8-dihydropteroate + ATP + L-glutamate → ADP + dihydrofolic acid + H+ + phosphate  (cytoplasm)
   Genes: FOL3 [YMR113W]
   Note: MetaNetX ID curated (PR #220)

4. dihydrofolate reductase
   dihydrofolic acid + H+ + NADPH → NADP(+) + THF  (cytoplasm)
   Genes: DFR1 [YOR236W]

5. tetrahydrofolate:L-glutamate gamma-ligase (ADP-forming)
   ATP + L-glutamate + THF ⇌ 5,6,7,8-tetrahydrofolyl-L-glutamic acid + ADP + H+ + phosphate  (cytoplasm)
   Genes: RMA1 [YKL132C] or MET7 [YOR241W]
   Note: MetaNetX ID curated (PR #220)

6. dihydroneopterin aldolase
   7,8-dihydroneopterin → 2-amino-6-(hydroxymethyl)-7,8-dihydropteridin-4-ol + glycolaldehyde  (cytoplasm)
   Genes: FOL1 [YNL256W]

7. dihydropteroate synthase
   2-amino-6-(hydroxymethyl)-7,8-dihydropteridin-4-ol + 4-aminobenzoate → 7,8-dihydropteroate + H2O  (cytoplasm)
   Genes: FOL1 [YNL256W]
   Note: MetaNetX ID curated (PR #220)

8. GTP cyclohydrolase I
   GTP + H2O → 7,8-dihydroneopterin 3'-triphosphate + formate + H+  (cytoplasm)
   Genes: FOL2 [YGR267C]

9. alkaline phosphatase (dihydroneopterin)
   7,8-dihydroneopterin 3'-triphosphate + 3 H2O → 7,8-dihydroneopterin + 2 H+ + 3 phosphate  (cytoplasm)
   Genes: PHO8 [YDR481C]
   Note: MetaNetX ID curated (PR #220)

10. dihydroneopterin triphosphate pyrophosphatase
   7,8-dihydroneopterin 3'-triphosphate + H2O → 7,8-dihydroneopterin 3'-phosphate + diphosphate + H+  (cytoplasm)

11. dihydroneopterin monophosphate dephosphorylase
   7,8-dihydroneopterin 3'-phosphate + H2O → 7,8-dihydroneopterin + phosphate  (cytoplasm)
   Genes: GET3 [YDL100C]
   Note: MetaNetX ID curated (PR #220)

Genes: ABZ1, ABZ2, PHO8, DFR1, FOL3, FOL1, GET3, FOL2, RMA1, MET7

Subsystem: Folate biosynthesis